A KEGG organism pathway
Organism: Acidovorax sp. RAC01 (Prokaryotes > Bacteria > Betaproteobacteria > Acidovorax)
Derived from the reference map by orthology, which does not show that the pathway is active here.

[Genes]
BSY15_2156: D-alanine--D-alanine ligase family protein [K01921; EC 6.3.2.4]
alr (BSY15_1683): alanine racemase [K01775; EC 5.1.1.1]
murF (BSY15_2150): UDP-N-acetylmuramoyl-tripeptide--D-alanyl-D-alanine ligase family protein [K01929; EC 6.3.2.10]
mraY (BSY15_2151): phospho-N-acetylmuramoyl-pentapeptide-transferase [K01000; EC 2.7.8.13]
murG (BSY15_2154): undecaprenyldiphospho-muramoylpentapeptide beta-N-acetylglucosaminyltransferase [K02563; EC 2.4.1.227]

The pathway described above: Vancomycin resistance - Acidovorax sp. RAC01
KEGG pathway acra01502
Class: Human Diseases > Drug resistance: antimicrobial
